Other Amino Acid Metabolism in an organism or community that the file does not name
Subsystem of SRR9222138.asm1 (Gibbons-Lab/2021_microbiome_course_data), a genome-scale metabolic model of an organism or community that the file does not name. It holds 3 reactions and 2 genes.
The model file names no subsystems; reactions are grouped by the subsystem or pathway that their identifiers have in BiGG, VMH, KEGG or MetaCyc, so a group may be only a fragment of its pathway.

1. Amidase, EC 3.5.1.4
   Acetamide + H2O → Acetate + Ammonium  (cytosol)
   Genes: k141_85_89

2. Choline dehydrogenase, EC 1.1.1.1
   Choline + NAD+ → Betaine aldehyde + H+ + NADH  (cytosol)
   Genes: k141_34_103

3. NH4OH dissociation
   H+ + Ammonium hydroxide ⇌ H2O + Ammonium  (cytosol)